# RNA polymerase - Microbacterium sp. 1.5R
KEGG pathway micr03020
Organism: Microbacterium sp. 1.5R (Prokaryotes > Bacteria > Actinomycetota > Microbacterium)
The steps and any description are KEGG's general ones. This genome's genes are matched to them by orthology.
Class: Genetic Information Processing > Transcription

[Genes]
* BMW26_03830: DNA-directed RNA polymerase subunit beta [K03043; EC 2.7.7.6]
* BMW26_03835: DNA-directed RNA polymerase subunit beta' [K03046; EC 2.7.7.6]
* BMW26_12990: DNA-directed RNA polymerase subunit alpha [K03040; EC 2.7.7.6]
* BMW26_08600: DNA-directed RNA polymerase subunit omega [K03060; EC 2.7.7.6]
